One subsystem of AGORA2 Acinetobacter baumannii BZICU 2, a genome-scale metabolic model of Acinetobacter baumannii BZICU 2, version 2.01: 5 reactions and 9 genes.

reaction | equation | compartment | EC | gene rule | PMID
Aminobutyraldehyde Dehydrogenase | 4-Aminobutanal + H2O + NAD+ => 4-Aminobutanoate + 2 H+ + NADH | cytosol | 1.2.1.-, 1.2.1.19, 1.2.1.3 | B312_RS0117225 or B312_RS0113110 or B312_RS0112080 or B312_RS0106870 or B312_RS0106210 or B312_RS0101600 or B312_RS0103270 | -
4-Aminobutyraldehyde:nad[c]+ oxidoreductase | 4-Aminobutanal + H2O + NADP+ <=> 4-Aminobutanoate + 2 H+ + NADPH | cytosol | 1.2.1.3 | B312_RS0106210 or B312_RS0101600 or B312_RS0103270 or B312_RS0113110 or B312_RS0117225 or B312_RS0112080 or B312_RS0106870 | -
Aspartate 1-Decarboxylase | L-aspartate + H+ => beta-alanine + CO2 | cytosol | 4.1.1.11, 4.1.1.15 | 1210907.3.34.peg | -
B-alanine-pyruvate aminotransferase | beta-alanine + Pyruvate <=> L-alanine + 3-oxopropanoate | cytosol | 2.6.1.18 | B312_RS0102290 | -
Beta-Aminopropion Aldehyde:NAD+ Oxidoreductase | beta-Aminopropion aldehyde + H2O + NAD+ => beta-alanine + 2 H+ + NADH | cytosol | - | B312_RS0113110 or B312_RS0117225 or B312_RS0106870 or B312_RS0112080 or B312_RS0106210 or B312_RS0101600 or B312_RS0103270 | -

Genes: B312_RS0117225, B312_RS0113110, B312_RS0112080, B312_RS0106870, B312_RS0106210, B312_RS0101600, B312_RS0103270, B312_RS0102290, 1210907.3.34.peg

Subsystem: Beta-alanine metabolism